C5-Branched dibasic acid metabolism - Lysobacter sp. CW239
KEGG pathway lyw00660
Organism: Lysobacter sp. CW239 (Prokaryotes > Bacteria > other Gammaproteobacteria > Lysobacter)
The steps and any description are KEGG's general ones. This genome's genes are matched to them by orthology.
Only part of this genome's gene assignments is listed here.
Class: Metabolism > Carbohydrate metabolism

[Reactions]
- Itaconate <=> Itaconyl-CoA. ATP + Itaconate + CoA <=> ADP + Orthophosphate + Itaconyl-CoA (R02404, EC 6.2.1.5). Catalysed by succinyl-CoA synthetase alpha subunit: sucD (H2514_02020); succinyl-CoA synthetase beta subunit: sucC (H2514_02015).
